One subsystem of AGORA2 Streptococcus oralis SK313, a genome-scale metabolic model of Streptococcus oralis SK313, version 2.01: 23 reactions and 19 genes.

- 2 ATP + L-glutamine + H2O + Bicarbonate → 2 ADP + Carbamoyl phosphate + L-glutamate + 2 H+ + phosphate in the cytosol. Carbamoyl-Phosphate Synthase (Glutamine-Hydrolysing) (EC 6.3.5.5), encoded by Streptococcus_oralis_SK313__.RAST.CDS.1073 and Streptococcus_oralis_SK313__.RAST.CDS.1074.
- L-aspartate + Carbamoyl phosphate → N-Carbamoyl-L-aspartate + H+ + phosphate in the cytosol. aspartate carbamoyltransferase (EC 2.1.3.2), encoded by Streptococcus_oralis_SK313__.RAST.CDS.1075.
- (S)-dihydroorotate + H2O ⇌ N-Carbamoyl-L-aspartate + H+ in the cytosol. Dihydroorotase (EC 3.5.2.3), encoded by Streptococcus_oralis_SK313__.RAST.CDS.760.
- ATP + L-glutamine + H2O + UTP → ADP + CTP + L-glutamate + 2 H+ + phosphate in the cytosol. CTP Synthase (Glutamine) (EC 6.3.4.2), encoded by Streptococcus_oralis_SK313__.RAST.CDS.1831 or Streptococcus_oralis_SK313__.RAST.CDS.1832.
- (S)-dihydroorotate + Ubiquinone-8 → Orotate + Ubiquinol-8 in the cytosol. dihydoorotic acid dehydrogenase (quinone8) (EC 1.3.5.2), encoded by Streptococcus_oralis_SK313__.RAST.CDS.1010 and (Streptococcus_oralis_SK313__.RAST.CDS.553 or Streptococcus_oralis_SK313__.RAST.CDS.1009).
- Orotate + 5-Phospho-alpha-D-ribose 1-diphosphate → Orotidine 5-phosphate + Diphosphate in the cytosol. Orotidine-5-phosphate pyrophosphate phosphoribosyltransferase (EC 2.4.2.10), encoded by Streptococcus_oralis_SK313__.RAST.CDS.1200 or Streptococcus_oralis_SK313__.RAST.CDS.1199.
- H+ + Orotidine 5-phosphate → CO2 + UMP in the cytosol. Orotidine-5-Phosphate Decarboxylase (EC 4.1.1.23), encoded by Streptococcus_oralis_SK313__.RAST.CDS.1201.
- (S)-dihydroorotate + Menaquinone 8 → Menaquinol 8 + Orotate in the cytosol. dihydroorotic acid (menaquinone-8) (EC 1.3.5.2), encoded by (Streptococcus_oralis_SK313__.RAST.CDS.1009 or Streptococcus_oralis_SK313__.RAST.CDS.553) and Streptococcus_oralis_SK313__.RAST.CDS.1010.
- ATP + Uridine → ADP + H+ + UMP in the cytosol. Uridine Kinase (ATP:Uridine) (EC 2.7.1.213, 2.7.1.48), encoded by Streptococcus_oralis_SK313__.RAST.CDS.637.
- Cytidine + dCTP → CMP + dCDP + H+ in the cytosol. cytidine kinase (dCTP:Cytidine) (EC 2.7.1.48), encoded by Streptococcus_oralis_SK313__.RAST.CDS.637.
- Cytidine + dUTP → CMP + dUDP + H+ in the cytosol. cytidine kinase (dUTP:Cytidine) (EC 2.7.1.48), encoded by Streptococcus_oralis_SK313__.RAST.CDS.637.
- Cytidine + dATP → CMP + dADP + H+ in the cytosol. cytidine kinase (dATP:Cytidine) (EC 2.7.1.48), encoded by Streptococcus_oralis_SK313__.RAST.CDS.637.
- Cytidine + dGTP → CMP + dGDP + H+ in the cytosol. cytidine kinase (dGTP:Cytidine) (EC 2.7.1.48), encoded by Streptococcus_oralis_SK313__.RAST.CDS.637.
- Cytidine + dTTP → CMP + dTDP + H+ in the cytosol. cytidine kinase (dTTP:Cytidine) (EC 2.7.1.48), encoded by Streptococcus_oralis_SK313__.RAST.CDS.637.
- GTP + Uridine → GDP + H+ + UMP in the cytosol. uridine kinase (GTP:Uridine) (EC 2.7.1.48), encoded by Streptococcus_oralis_SK313__.RAST.CDS.637.
- ITP(3-) + Uridine → H+ + IDP(3-) + UMP in the cytosol. uridine kinase (ITP:Uridine) (EC 2.7.1.48), encoded by Streptococcus_oralis_SK313__.RAST.CDS.637.
- Uridine + UTP → H+ + UDP + UMP in the cytosol. uridine kinase (UTP:Uridine) (EC 2.7.1.48), encoded by Streptococcus_oralis_SK313__.RAST.CDS.637.
- dCTP + Uridine → dCDP + H+ + UMP in the cytosol. uridine kinase (dCTP:Uridine) (EC 2.7.1.48), encoded by Streptococcus_oralis_SK313__.RAST.CDS.637.
- dUTP + Uridine → dUDP + H+ + UMP in the cytosol. uridine kinase (dUTP:Uridine) (EC 2.7.1.48), encoded by Streptococcus_oralis_SK313__.RAST.CDS.637.
- dATP + Uridine → dADP + H+ + UMP in the cytosol. uridine kinase (dATP:Uridine) (EC 2.7.1.48), encoded by Streptococcus_oralis_SK313__.RAST.CDS.637.
- dGTP + Uridine → dGDP + H+ + UMP in the cytosol. uridine kinase (dGTP:Uridine) (EC 2.7.1.48), encoded by Streptococcus_oralis_SK313__.RAST.CDS.637.
- dTTP + Uridine → dTDP + H+ + UMP in the cytosol. uridine kinase (dTTP:Uridine) (EC 2.7.1.48), encoded by Streptococcus_oralis_SK313__.RAST.CDS.637.
- alpha-D-Ribose 5-phosphate + uracil ⇌ H2O + Pseudouridine 5-phosphate in the cytosol. yUMP synthetase (EC 4.2.1.70), encoded by (Streptococcus_oralis_SK313__.RAST.CDS.1239 and Streptococcus_oralis_SK313__.RAST.CDS.636) or (Streptococcus_oralis_SK313__.RAST.CDS.1883 and unknown gene and (Streptococcus_oralis_SK313__.RAST.CDS.1211 or Streptococcus_oralis_SK313__.RAST.CDS.2011) and Streptococcus_oralis_SK313__.RAST.CDS.1037 and unknown genes.

Subsystem: Pyrimidine synthesis